BiGGr 562_28698: genome-scale metabolic model of Escherichia coli (genome 562.28698)
A strain model in the BiGGr repository.

The model has 2732 reactions, 1942 metabolites and 1485 genes. Metabolites by compartment: cytosol 1133, periplasm 467, extracellular space 342.
The model file names no subsystems; reactions are grouped by the subsystem or pathway that their identifiers have in BiGG, VMH, KEGG or MetaCyc, so a group may be only a fragment of its pathway.

Subsystems (reactions, genes):
- Transport, Inner Membrane: 365, 283
- Extracellular exchange: 331, 0
- Transport, Outer Membrane Porin: 275, 8
- Glycerophospholipid Metabolism: 246, 24
- Alternate Carbon Metabolism: 233, 218
- Cofactor and Prosthetic Group Biosynthesis: 221, 186
- Nucleotide Salvage Pathway: 150, 100
- Cell Envelope Biosynthesis: 138, 54
- Inorganic Ion Transport and Metabolism: 118, 76
- Lipopolysaccharide Biosynthesis / Recycling: 72, 46
- Transport, Outer Membrane: 58, 27
- Oxidative Phosphorylation: 52, 101
- Membrane Lipid Metabolism: 43, 16
- Arginine and Proline Metabolism: 39, 40
- Murein Recycling: 38, 40
- Purine and Pyrimidine Biosynthesis: 29, 24
- Unassigned: 26, 37
- Tyrosine, Tryptophan, and Phenylalanine Metabolism: 24, 24
- Glycolysis/Gluconeogenesis: 23, 37
- Threonine and Lysine Metabolism: 20, 25
- Glycine and Serine Metabolism: 19, 21
- Methionine Metabolism: 19, 20
- Reactions with no subsystem: 18, 30
- Nitrogen Metabolism: 17, 19
- Valine, Leucine, and Isoleucine Metabolism: 16, 16
- Murein Biosynthesis: 15, 19
- Citric Acid Cycle: 14, 22
- Cysteine Metabolism: 14, 27
- Pentose Phosphate Pathway: 12, 13
- Pyruvate Metabolism: 10, 37
- Histidine Metabolism: 10, 9
- Alanine and Aspartate Metabolism: 9, 13
- Methylglyoxal Metabolism: 9, 11
- Folate Metabolism: 9, 10
- Anaplerotic Reactions: 8, 11
- Metabolite Repair: 8, 2
- Glutamate Metabolism: 6, 9
- Intracellular demand: 6, 0
- Glyoxylate Metabolism: 5, 4
- Biomass and maintenance functions: 4, 2
- tRNA Charging: 1, 1
- Vitamin B6 metabolism: 1, 1
- Lipopolysaccharide Biosynthesis Recycling: 1, 1

Biomass reaction Biomass reaction: 0.000223 (6R)-10-formyltetrahydrofolate(2-) [cytosol] + 2.6e-05 di-mu-sulfido-diiron(2+) [cytosol] + 0.000223 3-(all-trans-octaprenyl)benzene-1,2-diol [cytosol] + 0.00026 tetra-mu3-sulfido-tetrairon(2+) [cytosol] + 0.000223 Flavin adenine dinucleotide oxidized [cytosol] + 0.013894 Two disacharide linked murein units, pentapeptide crosslinked tetrapeptide (A2pm->D-ala) (middle of chain) [periplasm] + 0.075214 Phosphatidylethanolamine (dihexadec-9enoyl, n-C16:1) [periplasm] + 0.513689 L-alanine [cytosol] + 0.000223 (S)-S-adenosyl-L-methionine [cytosol] + 0.295792 L-argininium(1+) [cytosol] + 0.241055 L-asparagine [cytosol] + 0.241055 L-aspartate(1-) [cytosol] + 75.5522 ATP(4-) [cytosol] + 2e-06 biotinate [cytosol] + 0.005205 calcium(2+) [cytosol] + 0.005205 chloride [cytosol] + 0.000576 coenzyme A(4-) [cytosol] + 2.5e-05 cobalt(2+) [cytosol] + 0.133508 CTP(4-) [cytosol] + 0.000709 copper(2+) [cytosol] + 0.09158 L-cysteine zwitterion [cytosol] + 0.026166 dATP(4-) [cytosol] + 0.027017 dCTP(4-) [cytosol] + 0.027017 dGTP(4-) [cytosol] + 0.026166 dTTP(4-) [cytosol] + 0.006715 iron(2+) [cytosol] + 0.007808 iron(3+) [cytosol] + 0.26316 L-glutamine [cytosol] + 0.26316 L-glutamate(1-) [cytosol] + 0.612638 glycine [cytosol] + 0.215096 GTP(4-) [cytosol] + 70.0288 water [cytosol] + 0.094738 L-histidine zwitterion [cytosol] + 0.290529 L-isoleucine zwitterion [cytosol] + 0.195193 potassium(1+) [cytosol] + 0.019456 (KDO)2-lipid IVA(6-) [extracellular space] + 0.450531 L-leucine zwitterion [cytosol] + 0.343161 L-lysinium(1+) [cytosol] + 0.153686 L-methionine [cytosol] + 0.008675 magnesium(2+) [cytosol] + 0.000223 (6R)-5,10-methylenetetrahydrofolate(2-) [cytosol] + 0.000691 manganese(2+) [cytosol] + 7e-06 molybdate [cytosol] + 0.001831 NAD(1-) [cytosol] + 0.000447 NADP(3-) [cytosol] + 0.013013 ammonium [cytosol] + 0.000323 nickel(2+) [cytosol] + 0.063814 1,2-dihexadecanoyl-sn-glycero-3-phosphoethanolamine zwitterion [periplasm] + 0.185265 L-phenylalanine zwitterion [cytosol] + 0.000223 ferroheme b(2-) [cytosol] + 0.221055 L-proline [cytosol] + 0.000223 pyridoxal 5'-phosphate(2-) [cytosol] + 0.000223 riboflavin [cytosol] + 0.215792 L-serine [cytosol] + 0.000223 siroheme(8-) [cytosol] + 0.004338 sulfate [cytosol] + 9.8e-05 succinyl-CoA(5-) [cytosol] + 0.000223 (6S)-5,6,7,8-tetrahydrofolate(2-) [cytosol] + 0.000223 thiamine(1+) diphosphate(3-) [cytosol] + 0.253687 L-threonine zwitterion [cytosol] + 0.056843 L-tryptophan zwitterion [cytosol] + 0.137896 L-tyrosine [cytosol] + 5.5e-05 ditrans,polycis-undecaprenyl diphosphate(3-) [cytosol] + 0.144104 UTP(4-) [cytosol] + 0.423162 L-valine zwitterion [cytosol] + 0.000341 zinc(2+) [cytosol] => 75.3772 ADP(3-) [cytosol] + 75.3772 hydron [cytosol] + 75.3732 hydrogenphosphate [cytosol] + 0.773903 diphosphate(3-) [cytosol]

Biomass reaction Biomass reaction: 0.000223 (6R)-10-formyltetrahydrofolate(2-) [cytosol] + 0.000223 2-demethylmenaquinol-8 [cytosol] + 2.5e-05 di-mu-sulfido-diiron(2+) [cytosol] + 0.000248 tetra-mu3-sulfido-tetrairon(2+) [cytosol] + 0.000223 5-Methyltetrahydrofolate [cytosol] + 0.002944 Cardiolipin (tetrahexadecanoyl, n-C16:0) [periplasm] + 0.00229 Cardiolipin (tetrahexadec-9-enoyl, n-C16:1) [periplasm] + 0.00118 Cardiolipin (tetraoctadec-11-enoyl, n-C18:1) [periplasm] + 0.008151 Core oligosaccharide lipid A [extracellular space] + 0.000223 Flavin adenine dinucleotide oxidized [cytosol] + 0.154187 Glycogen [cytosol] + 3e-06 Lipoate (protein bound) [cytosol] + 7e-06 Molybdopterin cytosine dinucleotide [cytosol] + 7e-06 Molybdopterin guanine dinucleotide [cytosol] + 0.001345 Two linked disacharide tripeptide murein units (uncrosslinked, middle of chain) [periplasm] + 0.000605 Two disacharide linked murein units, tripeptide crosslinked tetrapeptide (A2pm->D-ala) (middle of chain) [periplasm] + 0.005381 Two linked disacharide tetrapeptide murein units (uncrosslinked, middle of chain) [periplasm] + 0.005448 Two disacharide linked murein units, tetrapeptide corsslinked tetrapeptide (A2pm->D-ala) (middle of chain) [periplasm] + 0.000673 Three disacharide linked murein units (tetrapeptide crosslinked tetrapeptide (A2pm->D-ala) & tetrapeptide corsslinked tetrapeptide (A2pm->D-ala)) (middle of chain) [periplasm] + 0.03435 Phosphatidylethanolamine (dihexadec-9enoyl, n-C16:1) [periplasm] + 0.017704 Phosphatidylethanolamine (dioctadec-11-enoyl, n-C18:1) [periplasm] + 0.010599 Phosphatidylglycerol (dihexadecanoyl, n-C16:0) [periplasm] + 0.008244 Phosphatidylglycerol (dihexadec-9-enoyl, n-C16:1) [periplasm] + 0.004249 Phosphatidylglycerol (dioctadec-11-enoyl, n-C18:1) [periplasm] + 0.000279 acetyl-CoA(4-) [cytosol] + 0.000223 cobamamide [cytosol] + 0.499149 L-alanine [cytosol] + 0.000223 (S)-S-adenosyl-L-methionine [cytosol] + 0.28742 L-argininium(1+) [cytosol] + 0.234232 L-asparagine [cytosol] + 0.234232 L-aspartate(1-) [cytosol] + 75.5522 ATP(4-) [cytosol] + 2e-06 biotinate [cytosol] + 0.004952 calcium(2+) [cytosol] + 0.000223 chorismate(2-) [cytosol] + 0.004952 chloride [cytosol] + 0.000168 coenzyme A(4-) [cytosol] + 2.4e-05 cobalt(2+) [cytosol] + 0.129799 CTP(4-) [cytosol] + 0.000674 copper(2+) [cytosol] + 0.088988 L-cysteine zwitterion [cytosol] + 0.024805 dATP(4-) [cytosol] + 0.025612 dCTP(4-) [cytosol] + 0.025612 dGTP(4-) [cytosol] + 0.024805 dTTP(4-) [cytosol] + 0.000223 enterobactin [cytosol] + 0.006388 iron(2+) [cytosol] + 0.007428 iron(3+) [cytosol] + 0.255712 L-glutamine [cytosol] + 0.255712 L-glutamate(1-) [cytosol] + 0.595297 glycine [cytosol] + 0.000223 glutathionate(1-) [cytosol] + 0.209121 GTP(4-) [cytosol] + 70.0288 water [cytosol] + 0.000223 ferroheme o(2-) [cytosol] + 0.092056 L-histidine zwitterion [cytosol] + 0.282306 L-isoleucine zwitterion [cytosol] + 0.18569 potassium(1+) [cytosol] + 0.437778 L-leucine zwitterion [cytosol] + 0.333448 L-lysinium(1+) [cytosol] + 3.1e-05 malonyl-CoA(5-) [cytosol] + 0.149336 L-methionine [cytosol] + 0.008253 magnesium(2+) [cytosol] + 0.000223 (6R)-5,10-methylenetetrahydrofolate(2-) [cytosol] + 0.000658 manganese(2+) [cytosol] + 7e-06 molybdate [cytosol] + 0.000223 menaquinol-8 [cytosol] + 0.001787 NAD(1-) [cytosol] + 4.5e-05 NADH(2-) [cytosol] + 0.000112 NADP(3-) [cytosol] + 0.000335 NADPH(4-) [cytosol] + 0.012379 ammonium [cytosol] + 0.000307 nickel(2+) [cytosol] + 0.044164 1,2-dihexadecanoyl-sn-glycero-3-phosphoethanolamine zwitterion [periplasm] + 0.180021 L-phenylalanine zwitterion [cytosol] + 0.000223 ferroheme b(2-) [cytosol] + 0.214798 L-proline [cytosol] + 0.03327 1,4-butanediammonium [cytosol] + 0.000223 pyridoxal 5'-phosphate(2-) [cytosol] + 0.000223 ubiquinol-8 [cytosol] + 0.000223 riboflavin [cytosol] + 0.209684 L-serine [cytosol] + 0.000223 siroheme(8-) [cytosol] + 0.004126 sulfate [cytosol] + 0.006744 spermidine(3+) [cytosol] + 9.8e-05 succinyl-CoA(5-) [cytosol] + 0.000223 (6S)-5,6,7,8-tetrahydrofolate(2-) [cytosol] + 0.000223 thiamine(1+) diphosphate(3-) [cytosol] + 0.246506 L-threonine zwitterion [cytosol] + 0.055234 L-tryptophan zwitterion [cytosol] + 0.133993 L-tyrosine [cytosol] + 5.5e-05 ditrans,polycis-undecaprenyl diphosphate(3-) [cytosol] + 0.140101 UTP(4-) [cytosol] + 0.411184 L-valine zwitterion [cytosol] + 0.000324 zinc(2+) [cytosol] => 75.3772 ADP(3-) [cytosol] + 75.3772 hydron [cytosol] + 75.3732 hydrogenphosphate [cytosol] + 0.749831 diphosphate(3-) [cytosol]